Metabolic pathways - Thiosulfativibrio zosterae (part 5 of 6)
KEGG pathway tzo01100
Organism: Thiosulfativibrio zosterae (Prokaryotes > Bacteria > other Gammaproteobacteria > Thiosulfativibrio)
Genes are placed on KEGG's reference pathway by orthology. The organism may not use every step.

Further reactions
  L-Serine <=> O-Acetyl-L-serine. L-Serine + Acetyl-CoA <=> O-Acetyl-L-serine + CoA (R00586, EC 2.3.1.30). Catalysed by serine O-acetyltransferase: cysE (THMIRHAT_07130).
  Ammonia <=> L-Glutamine. ATP + L-Glutamate + Ammonia <=> ADP + Orthophosphate + L-Glutamine (R00253, EC 6.3.1.2). Catalysed by glutamine synthetase: THMIRHAT_06250.
  L-Serine <=> Pyruvate. L-Serine <=> Pyruvate + Ammonia (R00220, EC 4.3.1.17, 4.3.1.19). Catalysed by L-serine dehydratase: sdaA (THMIRHAT_04980); threonine dehydratase: ilvA2.
  8-Amino-7-(carboxyamino)nonanoate <=> Dethiobiotin. 8-Amino-7-(carboxyamino)nonanoate + ATP <=> Dethiobiotin + ADP + Orthophosphate (R12934, EC 6.3.3.3). Catalysed by dethiobiotin synthetase: bioD.
  CDP-4-dehydro-6-deoxy-D-glucose <=> CDP-4-dehydro-3,6-dideoxy-D-glucose. CDP-4-dehydro-3,6-dideoxy-D-glucose + NAD+ + H2O <=> CDP-4-dehydro-6-deoxy-D-glucose + NADH + H+ (R03391, EC 1.17.1.1). Catalysed by CDP-4-dehydro-6-deoxyglucose reductase, E3: THMIRHAT_20910.
  CDP-4-dehydro-6-deoxy-D-glucose <=> CDP-4-dehydro-3,6-dideoxy-D-glucose. CDP-4-dehydro-3,6-dideoxy-D-glucose + NADP+ + H2O <=> CDP-4-dehydro-6-deoxy-D-glucose + NADPH + H+ (R03392, EC 1.17.1.1). Catalysed by CDP-4-dehydro-6-deoxyglucose reductase, E3: THMIRHAT_20910.
  UDP-2-acetamido-3-amino-2,3-dideoxy-alpha-D-glucuronate <=> UDP-2,3-diacetamido-2,3-dideoxy-alpha-D-glucuronate. Acetyl-CoA + UDP-2-acetamido-3-amino-2,3-dideoxy-alpha-D-glucuronate <=> CoA + UDP-2,3-diacetamido-2,3-dideoxy-alpha-D-glucuronate (R10100, EC 2.3.1.201). Catalysed by UDP-2-acetamido-3-amino-2,3-dideoxy-glucuronate N-acetyltransferase: THMIRHAT_08430.
  1D-myo-Inositol 3-phosphate <=> myo-Inositol. 1D-myo-Inositol 3-phosphate + H2O <=> myo-Inositol + Orthophosphate (R01187, EC 3.1.3.25). Catalysed by myo-inositol-1(or 4)-monophosphatase: THMIRHAT_07110, THMIRHAT_09760.
  Sulfite <=> Hydrogen sulfide. Hydrogen sulfide + 3 NADP+ + 3 H2O <=> Sulfite + 3 NADPH + 3 H+ (R00858, EC 1.8.1.2). Catalysed by sulfite reductase (NADPH) flavoprotein alpha-component: THMIRHAT_03150.
  Dihydrolipoylprotein <=> Lipoylprotein. Dihydrolipoylprotein + NAD+ <=> Lipoylprotein + NADH + H+ (R03815, EC 1.8.1.4). Catalysed by dihydrolipoyl dehydrogenase: lpdA, THMIRHAT_17460.
  UDP-alpha-D-galactose <=> UDP-glucose. UDP-glucose <=> UDP-alpha-D-galactose (R00291, EC 5.1.3.2). Catalysed by UDP-glucose 4-epimerase: THMIRHAT_22460.
  1-Acyl-sn-glycerol 3-phosphate <=> Phosphatidate. Phosphatidate + CoA <=> 1-Acyl-sn-glycerol 3-phosphate + Acyl-CoA (R02241, EC 2.3.1.51). Catalysed by 1-acyl-sn-glycerol-3-phosphate acyltransferase: THMIRHAT_19790.
  (S)-1-Pyrroline-5-carboxylate <=> L-Proline. L-Proline + NAD+ <=> (S)-1-Pyrroline-5-carboxylate + NADH + H+ (R01248, EC 1.5.1.2). Catalysed by pyrroline-5-carboxylate reductase: proC.
  Prephenate <=> Phenylpyruvate. Prephenate <=> Phenylpyruvate + H2O + CO2 (R01373, EC 4.2.1.51). Catalysed by chorismate mutase / prephenate dehydratase: pheA.
  Phenylpyruvate <=> L-Phenylalanine. L-Phenylalanine + 2-Oxoglutarate <=> Phenylpyruvate + L-Glutamate (R00694, EC 2.6.1.1, 2.6.1.9). Catalysed by aspartate aminotransferase: aatA; histidinol-phosphate aminotransferase: hisC1, hisC2.
  Succinate semialdehyde <=> Succinate. Succinate semialdehyde + NAD+ + H2O <=> Succinate + NADH + H+ (R00713, EC 1.2.1.16). Catalysed by succinate-semialdehyde dehydrogenase / glutarate-semialdehyde dehydrogenase: THMIRHAT_03230.
  Succinate semialdehyde <=> Succinate. Succinate semialdehyde + NADP+ + H2O <=> Succinate + NADPH + H+ (R00714, EC 1.2.1.16, 1.2.1.79). Catalysed by succinate-semialdehyde dehydrogenase / glutarate-semialdehyde dehydrogenase: THMIRHAT_03230.
  L-Arogenate <=> L-Tyrosine. L-Arogenate + NAD+ <=> L-Tyrosine + CO2 + NADH + H+ (R00732, EC 1.3.1.43). Catalysed by cyclohexadieny/prephenate dehydrogenase / 3-phosphoshikimate 1-carboxyvinyltransferase: THMIRHAT_13330.
  alpha-D-Glucose 6-phosphate <=> D-Glucose 1-phosphate. D-Glucose 1-phosphate <=> alpha-D-Glucose 6-phosphate (R00959, EC 5.4.2.2). Catalysed by phosphoglucomutase: pgm; phosphomannomutase / phosphoglucomutase: algC.
  L-Arogenate <=> L-Phenylalanine. L-Arogenate <=> L-Phenylalanine + H2O + CO2 (R00691, EC 4.2.1.51). Catalysed by chorismate mutase / prephenate dehydratase: pheA.
  L-Ornithine <=> Putrescine. L-Ornithine <=> Putrescine + CO2 (R00670, EC 4.1.1.17). Catalysed by ornithine decarboxylase: THMIRHAT_04350.
  Ubiquinone + NADH + H+ => Ubiquinol + NAD+. Ubiquinone + NADH + H+ + 4 H+ <=> Ubiquinol + NAD+ + 4 H+ (R11945, EC 7.1.1.2). Catalysed by NADH-quinone oxidoreductase subunit A: nuoA (THMIRHAT_16880); NADH-quinone oxidoreductase subunit B: nuoB1 (THMIRHAT_16870); NADH-quinone oxidoreductase subunit C: nuoC (THMIRHAT_16860); NADH-quinone oxidoreductase subunit D: nuoD (THMIRHAT_16850); NADH-quinone oxidoreductase subunit E: THMIRHAT_16840; NADH-quinone oxidoreductase subunit F: nuoF (THMIRHAT_16830); NADH-quinone oxidoreductase subunit G: nuoG (THMIRHAT_16820); NADH-quinone oxidoreductase subunit H: nuoH (THMIRHAT_16810); NADH-quinone oxidoreductase subunit I: nuoI (THMIRHAT_16800); NADH-quinone oxidoreductase subunit J: nuoJ (THMIRHAT_16790); NADH-quinone oxidoreductase subunit K: nuoK (THMIRHAT_16780); NADH-quinone oxidoreductase subunit L: THMIRHAT_16770; NADH-quinone oxidoreductase subunit M: nuoM (THMIRHAT_16760); NADH-quinone oxidoreductase subunit N: nuoN (THMIRHAT_16750).
  D-Ribose 5-phosphate <=> 5-Phospho-alpha-D-ribose 1-diphosphate. ATP + D-Ribose 5-phosphate <=> AMP + 5-Phospho-alpha-D-ribose 1-diphosphate (R01049, EC 2.7.6.1). Catalysed by ribose-phosphate pyrophosphokinase: prs (THMIRHAT_19600).
  Thiosulfate <=> Sulfate. Thiosulfate + 5 H2O + 8 Ferricytochrome c <=> 2 Sulfate + 8 Ferrocytochrome c + 10 H+ (R10151). Catalysed by L-cysteine S-thiosulfotransferase: soxA (THMIRHAT_06950); L-cysteine S-thiosulfotransferase: THMIRHAT_06980; S-sulfosulfanyl-L-cysteine sulfohydrolase: soxB (THMIRHAT_11840); sulfane dehydrogenase subunit SoxC: soxC (THMIRHAT_20860); sulfur-oxidizing protein SoxY: soxY (THMIRHAT_06970); sulfur-oxidizing protein SoxZ: THMIRHAT_06960; S-disulfanyl-L-cysteine oxidoreductase SoxD: THMIRHAT_20850.
  Hydrogen sulfide <=> Sulfur. Hydrogen sulfide + 2 Ferricytochrome c <=> Sulfur + 2 Ferrocytochrome c + 2 H+ (R09499, EC 1.8.2.3). Catalysed by sulfide dehydrogenase [flavocytochrome c] flavoprotein chain: fccB-2_1 (THMIRHAT_07270), fccB-2_2 (THMIRHAT_11110), fccB-2_3 (THMIRHAT_19250); cytochrome subunit of sulfide dehydrogenase: THMIRHAT_07280, THMIRHAT_19260.
  2-Oxoadipate <=> Glutaryl-CoA. 2-Oxoadipate + CoA + NAD+ <=> Glutaryl-CoA + CO2 + NADH + H+ (R01933, EC 1.2.1.-). Catalysed by dihydrolipoyl dehydrogenase: lpdA, THMIRHAT_17460.
  Malonyl-[acyl-carrier protein] + Hexadecanoyl-[acp] <=> 3-Oxostearoyl-[acp]. Hexadecanoyl-[acp] + Malonyl-[acyl-carrier protein] <=> 3-Oxostearoyl-[acp] + Acyl-carrier protein + CO2 (R07762, EC 2.3.1.179, 2.3.1.41). Catalysed by 3-oxoacyl-[acyl-carrier-protein] synthase I: fabB; 3-oxoacyl-[acyl-carrier-protein] synthase II: fabF.
  3-Oxostearoyl-[acp] <=> (3R)-3-Hydroxyoctadecanoyl-[acyl-carrier protein]. 3-Oxostearoyl-[acp] + NADPH + H+ <=> (3R)-3-Hydroxyoctadecanoyl-[acyl-carrier protein] + NADP+ (R07763, EC 1.1.1.100). Catalysed by 3-oxoacyl-[acyl-carrier protein] reductase: THMIRHAT_08360, fabG.
  (3R)-3-Hydroxyoctadecanoyl-[acyl-carrier protein] <=> (2E)-Octadecenoyl-[acp]. (3R)-3-Hydroxyoctadecanoyl-[acyl-carrier protein] <=> (2E)-Octadecenoyl-[acp] + H2O (R07764, EC 2.3.1.-, 4.2.1.-). Catalysed by 3-hydroxyacyl-[acyl-carrier-protein] dehydratase: fabZ.
  (2E)-Octadecenoyl-[acp] <=> Octadecanoyl-[acyl-carrier protein]. (2E)-Octadecenoyl-[acp] + NADH + H+ <=> Octadecanoyl-[acyl-carrier protein] + NAD+ (R07765, EC 1.3.1.9). Catalysed by enoyl-[acyl-carrier protein] reductase I: fabI.
  CoA <=> Acyl-carrier protein. CoA + Apo-[acyl-carrier protein] <=> Adenosine 3',5'-bisphosphate + Acyl-carrier protein (R01625, EC 2.7.8.7). Catalysed by holo-[acyl-carrier protein] synthase: acpS (THMIRHAT_12240).
  Propanoyl-CoA <=> Propanoyl phosphate. Propanoyl-CoA + Orthophosphate <=> Propanoyl phosphate + CoA (R00921, EC 2.3.1.8). Catalysed by phosphate acetyltransferase: pta.
  L-Glutamate <=> L-Glutamine. L-Glutamine + H2O <=> L-Glutamate + Ammonia (R00256, EC 6.3.5.5). Catalysed by carbamoyl-phosphate synthase large subunit: carB; carbamoyl-phosphate synthase small subunit: carA.
  2-Oxoglutarate <=> L-Glutamate. 2 L-Glutamate + NADP+ <=> L-Glutamine + 2-Oxoglutarate + NADPH + H+ (R00114, EC 1.4.1.13). Catalysed by glutamate synthase (NADPH) large chain: gltB; glutamate synthase (NADPH) small chain: gltD.
  (4R)-4-Hydroxy-2-oxoglutarate <=> L-erythro-4-Hydroxyglutamate. L-erythro-4-Hydroxyglutamate + 2-Oxoglutarate <=> (4R)-4-Hydroxy-2-oxoglutarate + L-Glutamate (R05052, EC 2.6.1.1). Catalysed by aspartate aminotransferase: aatA.
  (4R)-4-Hydroxy-2-oxoglutarate <=> L-erythro-4-Hydroxyglutamate. D-Aspartate + (4R)-4-Hydroxy-2-oxoglutarate <=> Oxaloacetate + L-erythro-4-Hydroxyglutamate (R05053, EC 2.6.1.21). Catalysed by D-alanine transaminase: THMIRHAT_07660.
  Glyoxylate <=> Glycolate. Glycolate + Acceptor <=> Glyoxylate + Reduced acceptor (R00476, EC 1.1.99.14). Catalysed by glycolate dehydrogenase FAD-linked subunit: THMIRHAT_21790; glycolate dehydrogenase FAD-binding subunit: glcE; glycolate dehydrogenase iron-sulfur subunit: THMIRHAT_21810.
  L-Serine + Glyoxylate <=> Glycine + Hydroxypyruvate. L-Serine + Pyruvate <=> Hydroxypyruvate + L-Alanine (R00585, EC 2.6.1.51). Catalysed by alanine-glyoxylate transaminase / serine-glyoxylate transaminase / serine-pyruvate transaminase: agxT.
  Acetate <=> Acetyl adenylate. ATP + Acetate <=> Diphosphate + Acetyl adenylate (R00316, EC 6.2.1.1). Catalysed by acetyl-CoA synthetase: acsA.
  Acetyl adenylate <=> Acetyl-CoA. Acetyl adenylate + CoA <=> AMP + Acetyl-CoA (R00236, EC 6.2.1.1). Catalysed by acetyl-CoA synthetase: acsA.
  Pyruvate <=> (R)-Lactate. (R)-Lactate + NAD+ <=> Pyruvate + NADH + H+ (R00704, EC 1.1.1.28). Catalysed by D-lactate dehydrogenase: hslI (THMIRHAT_17320).
  Pyruvate <=> L-Cysteine. L-Cysteine + H2O <=> Hydrogen sulfide + Pyruvate + Ammonia (R00782, EC 4.4.1.13). Catalysed by cysteine-S-conjugate beta-lyase: THMIRHAT_21890.
  L-Cystine <=> Thiocysteine. L-Cystine + H2O <=> Pyruvate + Ammonia + Thiocysteine (R02408, EC 4.4.1.13). Catalysed by cysteine-S-conjugate beta-lyase: THMIRHAT_21890.
  L-Cysteate <=> 3-Sulfopyruvate. L-Cysteate + 2-Oxoglutarate <=> 3-Sulfopyruvate + L-Glutamate (R02433, EC 2.6.1.1). Catalysed by aspartate aminotransferase: aatA.
  Pyruvate <=> D-Alanine. D-Alanine + 2-Oxoglutarate <=> Pyruvate + D-Glutamate (R01148, EC 2.6.1.21). Catalysed by D-alanine transaminase: THMIRHAT_07660.
  D-Alanine <=> D-Alanyl-D-alanine. ATP + 2 D-Alanine <=> ADP + Orthophosphate + D-Alanyl-D-alanine (R01150, EC 6.3.2.4). Catalysed by D-alanine-D-alanine ligase: ddlB (THMIRHAT_06780).
  Pyruvate <=> D-Alanine. D-Amino acid + Pyruvate <=> 2-Oxo acid + D-Alanine (R01344, EC 2.6.1.21). Catalysed by D-alanine transaminase: THMIRHAT_07660.
  Pyruvate <=> Mercaptopyruvate. Mercaptopyruvate + Thioredoxin <=> Hydrogen sulfide + Pyruvate + Thioredoxin disulfide (R03105, EC 2.8.1.2). Catalysed by thiosulfate/3-mercaptopyruvate sulfurtransferase: THMIRHAT_11170, THMIRHAT_11970, sseA1 (THMIRHAT_22120).
  3-Sulfinylpyruvate <=> 3-Sulfino-L-alanine. 3-Sulfino-L-alanine + 2-Oxoglutarate <=> 3-Sulfinylpyruvate + L-Glutamate (R02619, EC 2.6.1.1). Catalysed by aspartate aminotransferase: aatA.
  Sulfoacetaldehyde <=> 2-Hydroxyethanesulfonate. Sulfoacetaldehyde + NADPH + H+ <=> 2-Hydroxyethanesulfonate + NADP+ (R02600, EC 1.1.1.313). Catalysed by sulfoacetaldehyde reductase: THMIRHAT_10700.
  Mercaptopyruvate <=> L-Cysteine. L-Cysteine + 2-Oxoglutarate <=> Mercaptopyruvate + Glutamate (R00896, EC 2.6.1.1). Catalysed by aspartate aminotransferase: aatA.
  Phosphoenolpyruvate <=> Pyruvate. Nucleoside triphosphate + Pyruvate <=> NDP + Phosphoenolpyruvate (R02320, EC 2.7.1.40). Catalysed by pyruvate kinase: pykA.
  Oxaloacetate <=> L-Aspartate. L-Aspartate + H2O + Oxygen <=> Oxaloacetate + Ammonia + Hydrogen peroxide (R00357, EC 1.4.3.16). Catalysed by L-aspartate oxidase: nadB.
  2-Oxoglutarate <=> Succinyl-CoA. 2-Oxoglutarate + CoA + NAD+ <=> Succinyl-CoA + CO2 + NADH + H+ (R08549, EC 1.2.1.105). Catalysed by dihydrolipoyl dehydrogenase: lpdA, THMIRHAT_17460.
  (9Z,12Z,15Z)-Octadecatrienoic acid <=> Phosphatidylcholine. Phosphatidylcholine + H2O <=> 1-Acyl-sn-glycero-3-phosphocholine + (9Z,12Z,15Z)-Octadecatrienoic acid (R07859, EC 3.1.1.4). Catalysed by phospholipase A1/A2: THMIRHAT_15360.
  (9Z,12Z,15Z)-Octadecatrienoic acid <=> Phosphatidylcholine. Phosphatidylcholine + H2O <=> 2-Acyl-sn-glycero-3-phosphocholine + (9Z,12Z,15Z)-Octadecatrienoic acid (R07860, EC 3.1.1.32). Catalysed by phospholipase A1/A2: THMIRHAT_15360.
  D-Phenylalanine <=> Phenylpyruvate. D-Phenylalanine + 2-Oxoglutarate <=> Phenylpyruvate + D-Glutamate (R01582, EC 2.6.1.21). Catalysed by D-alanine transaminase: THMIRHAT_07660.
  2-Phenylacetamide <=> Phenylacetic acid. 2-Phenylacetamide + H2O <=> Phenylacetic acid + Ammonia (R02540, EC 3.5.1.4). Catalysed by amidase: THMIRHAT_16600.
  Itaconate <=> Itaconyl-CoA. ATP + Itaconate + CoA <=> ADP + Orthophosphate + Itaconyl-CoA (R02404, EC 6.2.1.5). Catalysed by succinyl-CoA synthetase alpha subunit: sucD; succinyl-CoA synthetase beta subunit: sucC.
  D-Fructose 6-phosphate <=> D-Fructose 1,6-bisphosphate. Diphosphate + D-Fructose 6-phosphate <=> Orthophosphate + D-Fructose 1,6-bisphosphate (R00764, EC 2.7.1.90). Catalysed by ATP-dependent phosphofructokinase / diphosphate-dependent phosphofructokinase: pfp.
  D-Ribulose 5-phosphate <=> D-Ribulose. ATP + D-Ribulose <=> ADP + D-Ribulose 5-phosphate (R01526, EC 2.7.1.47). Catalysed by D-ribulokinase: THMIRHAT_14380.
  GTP <=> Guanosine 3'-diphosphate 5'-triphosphate. ATP + GTP <=> AMP + Guanosine 3'-diphosphate 5'-triphosphate (R00429, EC 2.7.6.5). Catalysed by GTP pyrophosphokinase: THMIRHAT_14150; GTP diphosphokinase / guanosine-3',5'-bis(diphosphate) 3'-diphosphatase: THMIRHAT_01630.
  Guanosine 3'-diphosphate 5'-triphosphate <=> Guanosine 3',5'-bis(diphosphate). Guanosine 3'-diphosphate 5'-triphosphate + H2O <=> Guanosine 3',5'-bis(diphosphate) + Orthophosphate (R03409, EC 3.6.1.11, 3.6.1.40). Catalysed by exopolyphosphatase / guanosine-5'-triphosphate,3'-diphosphate pyrophosphatase: ppx (THMIRHAT_03160).
  Guanosine 3',5'-bis(diphosphate) <=> GDP. Guanosine 3',5'-bis(diphosphate) + H2O <=> GDP + Diphosphate (R00336, EC 3.1.7.2). Catalysed by GTP diphosphokinase / guanosine-3',5'-bis(diphosphate) 3'-diphosphatase: THMIRHAT_01630.
  GDP <=> GTP. GTP + Pyruvate <=> GDP + Phosphoenolpyruvate (R00430, EC 2.7.1.40). Catalysed by pyruvate kinase: pykA.
  GTP <=> 3',5'-Cyclic GMP. GTP <=> 3',5'-Cyclic GMP + Diphosphate (R00434, EC 4.6.1.1). Catalysed by adenylate cyclase: THMIRHAT_10880, THMIRHAT_13600, THMIRHAT_20500, THMIRHAT_20940.
  Guanine <=> GMP. GMP + Diphosphate <=> Guanine + 5-Phospho-alpha-D-ribose 1-diphosphate (R01229, EC 2.4.2.22). Catalysed by xanthine phosphoribosyltransferase: gpt (THMIRHAT_16230).
  Xanthine <=> Xanthosine 5'-phosphate. Xanthosine 5'-phosphate + Diphosphate <=> Xanthine + 5-Phospho-alpha-D-ribose 1-diphosphate (R02142, EC 2.4.2.22). Catalysed by xanthine phosphoribosyltransferase: gpt.
  Xanthosine 5'-phosphate <=> Xanthosine. Xanthosine 5'-phosphate + H2O <=> Xanthosine + Orthophosphate (R02719, EC 3.1.3.5). Catalysed by 5'/3'-nucleotidase: surE.
  Xanthosine <=> Xanthine. Xanthosine + Orthophosphate <=> Xanthine + alpha-D-Ribose 1-phosphate (R02297, EC 2.4.2.1). Catalysed by purine/pyrimidine-nucleoside phosphorylase: THMIRHAT_17540.
  dGTP <=> dGMP. dGTP + H2O <=> dGMP + Diphosphate (R01855, EC 3.6.1.-). Catalysed by XTP/dITP diphosphohydrolase: THMIRHAT_18640, THMIRHAT_21100.
  dGTP <=> Deoxyguanosine. dGTP + H2O <=> Deoxyguanosine + Triphosphate (R01856, EC 3.1.5.1). Catalysed by dGTPase: THMIRHAT_11620.
  Deoxyguanosine <=> dGMP. dGMP + H2O <=> Deoxyguanosine + Orthophosphate (R01968, EC 3.1.3.5). Catalysed by 5'/3'-nucleotidase: surE.
  Dihydrofolate <=> Folate. Dihydrofolate + NAD+ <=> Folate + NADH + H+ (R02235, EC 1.5.1.3). Catalysed by dihydrofolate reductase: folA.
  Folate <=> Tetrahydrofolate. Tetrahydrofolate + 2 NAD+ <=> Folate + 2 NADH + 2 H+ (R00937, EC 1.5.1.3). Catalysed by dihydrofolate reductase: folA.
  Tetrahydrofolate <=> 10-Formyltetrahydrofolate. 10-Formyltetrahydrofolate + H2O <=> Formate + Tetrahydrofolate (R00944, EC 3.5.1.10). Catalysed by formyltetrahydrofolate deformylase: purU-3 (THMIRHAT_22160).
  Folinic acid <=> 5,10-Methenyltetrahydrofolate. ATP + Folinic acid + H+ <=> ADP + Orthophosphate + 5,10-Methenyltetrahydrofolate (R02301, EC 6.3.3.2). Catalysed by 5-formyltetrahydrofolate cyclo-ligase: THMIRHAT_11710.
  Tetrahydrofolate <=> 10-Formyltetrahydrofolate. L-Methionyl-tRNA + 10-Formyltetrahydrofolate <=> Tetrahydrofolate + N-Formylmethionyl-tRNA (R03940, EC 2.1.2.9). Catalysed by methionyl-tRNA formyltransferase: fmt (THMIRHAT_20090).
  Tetrahydrofolate <=> 5,10-Methenyltetrahydrofolate. 5'-Phosphoribosylglycinamide + 5,10-Methenyltetrahydrofolate + H2O <=> 5'-Phosphoribosyl-N-formylglycinamide + Tetrahydrofolate (R04326, EC 2.1.2.2). Catalysed by phosphoribosylglycinamide formyltransferase 1: purN.
  Folate <=> Tetrahydrofolate. Tetrahydrofolate + 2 NADP+ <=> Folate + 2 NADPH + 2 H+ (R00940, EC 1.5.1.3). Catalysed by dihydrofolate reductase: folA.
  Dihydrofolate <=> Folate. Dihydrofolate + NADP+ <=> Folate + NADPH + H+ (R02236, EC 1.5.1.3). Catalysed by dihydrofolate reductase: folA.
  L-Methionine <=> Methanethiol. O-Acetyl-L-homoserine + Methanethiol <=> L-Methionine + Acetate (R00651, EC 2.5.1.49). Catalysed by O-acetylhomoserine (thiol)-lyase: metY (THMIRHAT_17620).
  Thiosulfate <=> Sulfite. Thiosulfate + Cyanide ion <=> Sulfite + Thiocyanate (R01931, EC 2.8.1.1). Catalysed by thiosulfate/3-mercaptopyruvate sulfurtransferase: THMIRHAT_11170, THMIRHAT_11970, sseA1; thiosulfate sulfurtransferase: THMIRHAT_15750.
  P1,P4-Bis(5'-adenosyl)tetraphosphate <=> ADP. P1,P4-Bis(5'-adenosyl)tetraphosphate + H2O <=> 2 ADP (R00125, EC 3.6.1.41). Catalysed by bis(5'-nucleosyl)-tetraphosphatase (symmetrical): apaH (THMIRHAT_07530).
  AMP <=> Adenine. AMP + H2O <=> Adenine + D-Ribose 5-phosphate (R00182, EC 3.2.2.4). Catalysed by pyrimidine/purine-5'-nucleotide nucleosidase: THMIRHAT_03260.
  Adenosine <=> Adenine. Adenosine + Orthophosphate <=> Adenine + alpha-D-Ribose 1-phosphate (R01561, EC 2.4.2.1). Catalysed by purine-nucleoside/S-methyl-5'-thioadenosine phosphorylase / adenosine deaminase: THMIRHAT_11310; purine/pyrimidine-nucleoside phosphorylase: THMIRHAT_17540.
  AMP <=> Adenine. AMP + Diphosphate <=> Adenine + 5-Phospho-alpha-D-ribose 1-diphosphate (R00190, EC 2.4.2.7). Catalysed by adenine phosphoribosyltransferase: apt (THMIRHAT_01150).
  ATP <=> 3',5'-Cyclic AMP. ATP <=> 3',5'-Cyclic AMP + Diphosphate (R00089, EC 4.6.1.1). Catalysed by adenylate cyclase: THMIRHAT_10880, THMIRHAT_13600, THMIRHAT_20500, THMIRHAT_20940.
  dATP <=> dADP. dATP + Pyruvate <=> dADP + Phosphoenolpyruvate (R01138, EC 2.7.1.40). Catalysed by pyruvate kinase: pykA.
  dADP <=> dAMP. ATP + dAMP <=> ADP + dADP (R01547, EC 2.7.4.3). Catalysed by adenylate kinase: adk.
  dAMP <=> Deoxyadenosine. dAMP + H2O <=> Deoxyadenosine + Orthophosphate (R02088, EC 3.1.3.5). Catalysed by 5'/3'-nucleotidase: surE.
  S-Sulfanylglutathione <=> Sulfite. S-Sulfanylglutathione + Oxygen + H2O <=> Glutathione + Sulfite (R08678, EC 1.13.11.18). Catalysed by sulfur dioxygenase: THMIRHAT_14480.
  Cob(I)yrinate a,c diamide <=> Adenosyl cobyrinate a,c diamide. Cob(I)yrinate a,c diamide + ATP <=> Adenosyl cobyrinate a,c diamide + Triphosphate (R05220, EC 2.5.1.17). Catalysed by cob(I)alamin adenosyltransferase: cobO.
  1-(5'-Phosphoribosyl)-5-amino-4-imidazolecarboxamide <=> 5-Amino-4-imidazolecarboxyamide. 1-(5'-Phosphoribosyl)-5-amino-4-imidazolecarboxamide + Diphosphate <=> 5-Amino-4-imidazolecarboxyamide + 5-Phospho-alpha-D-ribose 1-diphosphate (R04378, EC 2.4.2.7). Catalysed by adenine phosphoribosyltransferase: apt.
  Dimethylallyl diphosphate <=> tRNA containing 6-isopentenyladenosine. Dimethylallyl diphosphate + tRNA adenine <=> Diphosphate + tRNA containing 6-isopentenyladenosine (R01122, EC 2.5.1.75). Catalysed by tRNA dimethylallyltransferase: miaA (THMIRHAT_15860).
  D-Fructose <=> D-Fructose 6-phosphate. ATP + D-Fructose <=> ADP + D-Fructose 6-phosphate (R00760, EC 2.7.1.4). Catalysed by fructokinase: THMIRHAT_15990, scrK (THMIRHAT_22240).
  D-Fructose <=> D-Fructose 1-phosphate. ATP + D-Fructose <=> ADP + D-Fructose 1-phosphate (R00866, EC 2.7.1.3). Catalysed by ketohexokinase: THMIRHAT_17430.
  D-Fructose 1-phosphate <=> Glycerone phosphate. D-Fructose 1-phosphate <=> Glycerone phosphate + D-Glyceraldehyde (R02568, EC 4.1.2.13). Catalysed by fructose-bisphosphate aldolase, class II: fba.
  beta-D-Glucose <=> beta-D-Glucose 6-phosphate. ATP + beta-D-Glucose <=> ADP + beta-D-Glucose 6-phosphate (R01600, EC 2.7.1.2). Catalysed by glucokinase: glk_1, glk_2.
  CTP <=> CMP. CTP + H2O <=> CMP + Diphosphate (R00515, EC 3.6.1.-). Catalysed by nucleoside triphosphate pyrophosphatase: THMIRHAT_18280.
  CMP <=> Cytosine. CMP + H2O <=> Cytosine + D-Ribose 5-phosphate (R00510, EC 3.2.2.10). Catalysed by pyrimidine/purine-5'-nucleotide nucleosidase: THMIRHAT_03260.
  CMP <=> Cytidine. CMP + H2O <=> Cytidine + Orthophosphate (R00511, EC 3.1.3.5). Catalysed by 5'/3'-nucleotidase: surE.
  Uracil <=> Cytosine. Cytosine + H2O <=> Uracil + Ammonia (R00974, EC 3.5.4.1). Catalysed by cytosine/creatinine deaminase: codA (THMIRHAT_13870).
  Cytidine <=> Cytosine. Cytidine + Orthophosphate <=> Cytosine + alpha-D-Ribose 1-phosphate (R02296, EC 2.4.2.2). Catalysed by purine/pyrimidine-nucleoside phosphorylase: THMIRHAT_17540.
  CDP <=> CMP. ATP + CMP <=> ADP + CDP (R00512, EC 2.7.4.25). Catalysed by CMP/dCMP kinase: cmk (THMIRHAT_13320).
  dCTP <=> dUTP. dCTP + H2O <=> dUTP + Ammonia (R02325, EC 3.5.4.13). Catalysed by dCTP deaminase: dcd (THMIRHAT_11330).
  dUDP <=> dUMP. ATP + dUMP <=> ADP + dUDP (R02098, EC 2.7.4.9). Catalysed by dTMP kinase: tmk.
  D-Lysine <=> 6-Amino-2-oxohexanoate. D-Lysine + 2-Oxo acid <=> 6-Amino-2-oxohexanoate + D-Amino acid (R02851, EC 2.6.1.21). Catalysed by D-alanine transaminase: THMIRHAT_07660.
  L-Serine <=> Dehydroalanine. L-Serine <=> Dehydroalanine + H2O (R00590, EC 4.3.1.17). Catalysed by L-serine dehydratase: sdaA.
  L-Serine <=> 5,10-Methylenetetrahydromethanopterin. L-Serine + 5,6,7,8-Tetrahydromethanopterin <=> 5,10-Methylenetetrahydromethanopterin + Glycine + H2O (R09099, EC 2.1.2.1). Catalysed by glycine hydroxymethyltransferase: glyA2.
  N-Acetyl-D-glucosamine <=> N-Acetyl-alpha-D-glucosamine 1-phosphate. N-Acetyl-D-glucosamine + ATP <=> N-Acetyl-alpha-D-glucosamine 1-phosphate + ADP (R08968, EC 2.7.1.162, 2.7.1.-). Catalysed by N-acetylmuramate 1-kinase: THMIRHAT_07580.
  Chitobiose <=> N-Acetyl-D-glucosamine. Chitobiose + H2O <=> 2 N-Acetyl-D-glucosamine (R00022, EC 3.2.1.52). Catalysed by beta-N-acetylhexosaminidase: nagZ (THMIRHAT_12540).
  Uroporphyrinogen I <=> Coproporphyrinogen I. Uroporphyrinogen I <=> Coproporphyrinogen I + 4 CO2 (R04972, EC 4.1.1.37). Catalysed by uroporphyrinogen decarboxylase: hemE.
  Hydroxyproline <=> L-1-Pyrroline-3-hydroxy-5-carboxylate. Hydroxyproline + NAD+ <=> L-1-Pyrroline-3-hydroxy-5-carboxylate + NADH + H+ (R03291, EC 1.5.1.2). Catalysed by pyrroline-5-carboxylate reductase: proC.
  Hydroxyproline <=> L-1-Pyrroline-3-hydroxy-5-carboxylate. Hydroxyproline + NADP+ <=> L-1-Pyrroline-3-hydroxy-5-carboxylate + NADPH + H+ (R03293, EC 1.5.1.2). Catalysed by pyrroline-5-carboxylate reductase: proC.
  alpha-D-Ribose 1-phosphate <=> D-Ribose 5-phosphate (R01057, EC 5.4.2.2). Catalysed by phosphoglucomutase: pgm; phosphomannomutase / phosphoglucomutase: algC.
  UMP <=> UTP. UTP + H2O <=> UMP + Diphosphate (R00662, EC 3.6.1.-). Catalysed by nucleoside triphosphate pyrophosphatase: THMIRHAT_18280.
  UMP <=> Uridine. UMP + H2O <=> Uridine + Orthophosphate (R00963, EC 3.1.3.5). Catalysed by 5'/3'-nucleotidase: surE.
  UMP <=> Uracil. UMP + Diphosphate <=> Uracil + 5-Phospho-alpha-D-ribose 1-diphosphate (R00966, EC 2.4.2.9). Catalysed by pyrimidine operon attenuation protein / uracil phosphoribosyltransferase: THMIRHAT_19000.
  UMP <=> Uracil. UMP + H2O <=> Uracil + D-Ribose 5-phosphate (R12955, EC 3.2.2.10). Catalysed by pyrimidine/purine-5'-nucleotide nucleosidase: THMIRHAT_03260.
  Thiamin diphosphate <=> Thiamin monophosphate. Thiamin diphosphate + H2O <=> Thiamin monophosphate + Orthophosphate (R00615, EC 3.6.1.-). Catalysed by ribosome biogenesis GTPase / thiamine phosphate phosphatase: rsgA.
  Thiamin diphosphate <=> Thiamin triphosphate. Thiamin diphosphate + ADP <=> Thiamin triphosphate + AMP (R11319, EC 2.7.4.3). Catalysed by adenylate kinase: adk.
  Inositol 1-phosphate <=> myo-Inositol. Inositol 1-phosphate + H2O <=> myo-Inositol + Orthophosphate (R01185, EC 3.1.3.25). Catalysed by myo-inositol-1(or 4)-monophosphatase: THMIRHAT_07110, THMIRHAT_09760.
  2-Polyprenyl-6-methoxyphenol <=> 2-Polyprenyl-6-methoxy-1,4-benzoquinone. 2-Polyprenyl-6-methoxyphenol + Oxygen <=> 2-Polyprenyl-6-methoxy-1,4-benzoquinone + H2O (R08773, EC 1.14.13.-). Catalysed by 2-octaprenyl-6-methoxyphenol hydroxylase: ubiH.
  2-Polyprenyl-6-methoxy-1,4-benzoquinone <=> 2-Polyprenyl-3-methyl-6-methoxy-1,4-benzoquinone. 2-Polyprenyl-6-methoxy-1,4-benzoquinone + S-Adenosyl-L-methionine <=> 2-Polyprenyl-3-methyl-6-methoxy-1,4-benzoquinone + S-Adenosyl-L-homocysteine (R08774). Catalysed by demethylmenaquinone methyltransferase / 2-methoxy-6-polyprenyl-1,4-benzoquinol methylase: ubiE.
  meso-2,6-Diaminoheptanedioate <=> UDP-N-acetylmuramoyl-L-alanyl-gamma-D-glutamyl-meso-2,6-diaminopimelate. ATP + UDP-N-acetylmuramoyl-L-alanyl-D-glutamate + meso-2,6-Diaminoheptanedioate <=> ADP + Orthophosphate + UDP-N-acetylmuramoyl-L-alanyl-gamma-D-glutamyl-meso-2,6-diaminopimelate (R02788, EC 6.3.2.13). Catalysed by UDP-N-acetylmuramoyl-L-alanyl-D-glutamate--2,6-diaminopimelate ligase: murE (THMIRHAT_06520).
  UDP-N-acetylmuramoyl-L-alanyl-gamma-D-glutamyl-meso-2,6-diaminopimelate <=> UDP-N-acetylmuramoyl-L-alanyl-D-glutamyl-6-carboxy-L-lysyl-D-alanyl-D-alanine. ATP + UDP-N-acetylmuramoyl-L-alanyl-gamma-D-glutamyl-meso-2,6-diaminopimelate + D-Alanyl-D-alanine <=> ADP + Orthophosphate + UDP-N-acetylmuramoyl-L-alanyl-D-glutamyl-6-carboxy-L-lysyl-D-alanyl-D-alanine (R04617, EC 6.3.2.10). Catalysed by UDP-N-acetylmuramoyl-tripeptide--D-alanyl-D-alanine ligase: murF (THMIRHAT_06530).
